A KEGG organism pathway
Organism: Escherichia coli O6:K2:H1 CFT073 (UPEC) (Prokaryotes > Bacteria > Enterobacteria > Escherichia)
Projected from a reference pathway through KEGG orthologs, so not all of it need apply to this organism.

## Reaction sequence 1 (genes listed for only part of it)
Step 1: Palmitoyl-CoA => trans-Hexadec-2-enoyl-CoA. Palmitoyl-CoA + FAD <=> trans-Hexadec-2-enoyl-CoA + FADH2 (R01279, EC 1.3.99.-). Catalysed by acyl-CoA dehydrogenase: yafH (c0371).
Step 2: trans-Hexadec-2-enoyl-CoA <=> (S)-3-Hydroxyhexadecanoyl-CoA. (S)-3-Hydroxyhexadecanoyl-CoA <=> trans-Hexadec-2-enoyl-CoA + H2O (R04738, EC 4.2.1.17). Catalysed by 3-hydroxyacyl-CoA dehydrogenase / enoyl-CoA hydratase / 3-hydroxybutyryl-CoA epimerase: c2886; 3-hydroxyacyl-CoA dehydrogenase / enoyl-CoA hydratase / 3-hydroxybutyryl-CoA epimerase / enoyl-CoA isomerase: fadB (c4793).
Step 3: (S)-3-Hydroxyhexadecanoyl-CoA <=> 3-Oxopalmitoyl-CoA. (S)-3-Hydroxyhexadecanoyl-CoA + NAD+ <=> 3-Oxopalmitoyl-CoA + NADH + H+ (R04737, EC 1.1.1.35). Catalysed by 3-hydroxyacyl-CoA dehydrogenase / enoyl-CoA hydratase / 3-hydroxybutyryl-CoA epimerase: c2886; 3-hydroxyacyl-CoA dehydrogenase / enoyl-CoA hydratase / 3-hydroxybutyryl-CoA epimerase / enoyl-CoA isomerase: fadB.
Step 4: 3-Oxopalmitoyl-CoA <=> Tetradecanoyl-CoA + Acetyl-CoA. Tetradecanoyl-CoA + Acetyl-CoA <=> CoA + 3-Oxopalmitoyl-CoA (R03991, EC 2.3.1.16). Catalysed by acetyl-CoA acyltransferase: c2887, fadA (c4792).
Step 5: Tetradecanoyl-CoA => trans-Tetradec-2-enoyl-CoA. Tetradecanoyl-CoA + FAD <=> trans-Tetradec-2-enoyl-CoA + FADH2 (R03990, EC 1.3.99.-). Catalysed by acyl-CoA dehydrogenase: yafH.
Step 6: trans-Tetradec-2-enoyl-CoA <=> (S)-3-Hydroxytetradecanoyl-CoA. (S)-3-Hydroxytetradecanoyl-CoA <=> trans-Tetradec-2-enoyl-CoA + H2O (R04740, EC 4.2.1.17). Catalysed by 3-hydroxyacyl-CoA dehydrogenase / enoyl-CoA hydratase / 3-hydroxybutyryl-CoA epimerase: c2886; 3-hydroxyacyl-CoA dehydrogenase / enoyl-CoA hydratase / 3-hydroxybutyryl-CoA epimerase / enoyl-CoA isomerase: fadB.
Step 7: (S)-3-Hydroxytetradecanoyl-CoA <=> 3-Oxotetradecanoyl-CoA. (S)-3-Hydroxytetradecanoyl-CoA + NAD+ <=> 3-Oxotetradecanoyl-CoA + NADH (R04739, EC 1.1.1.35). Catalysed by 3-hydroxyacyl-CoA dehydrogenase / enoyl-CoA hydratase / 3-hydroxybutyryl-CoA epimerase: c2886; 3-hydroxyacyl-CoA dehydrogenase / enoyl-CoA hydratase / 3-hydroxybutyryl-CoA epimerase / enoyl-CoA isomerase: fadB.
Step 8: 3-Oxotetradecanoyl-CoA <=> Lauroyl-CoA + Acetyl-CoA. Lauroyl-CoA + Acetyl-CoA <=> CoA + 3-Oxotetradecanoyl-CoA (R03858, EC 2.3.1.16). Catalysed by acetyl-CoA acyltransferase: c2887, fadA.
Step 9: Lauroyl-CoA => 2-trans-Dodecenoyl-CoA. Lauroyl-CoA + FAD <=> 2-trans-Dodecenoyl-CoA + FADH2 (R03857, EC 1.3.99.-). Catalysed by acyl-CoA dehydrogenase: yafH.
Step 10: 2-trans-Dodecenoyl-CoA <=> (S)-3-Hydroxydodecanoyl-CoA. (S)-3-Hydroxydodecanoyl-CoA <=> 2-trans-Dodecenoyl-CoA + H2O (R04170, EC 4.2.1.17). Catalysed by 3-hydroxyacyl-CoA dehydrogenase / enoyl-CoA hydratase / 3-hydroxybutyryl-CoA epimerase: c2886; 3-hydroxyacyl-CoA dehydrogenase / enoyl-CoA hydratase / 3-hydroxybutyryl-CoA epimerase / enoyl-CoA isomerase: fadB.
Step 11: (S)-3-Hydroxydodecanoyl-CoA <=> 3-Oxododecanoyl-CoA. (S)-3-Hydroxydodecanoyl-CoA + NAD+ <=> 3-Oxododecanoyl-CoA + NADH + H+ (R04741, EC 1.1.1.35). Catalysed by 3-hydroxyacyl-CoA dehydrogenase / enoyl-CoA hydratase / 3-hydroxybutyryl-CoA epimerase: c2886; 3-hydroxyacyl-CoA dehydrogenase / enoyl-CoA hydratase / 3-hydroxybutyryl-CoA epimerase / enoyl-CoA isomerase: fadB.
Step 12: 3-Oxododecanoyl-CoA <=> Decanoyl-CoA + Acetyl-CoA. Decanoyl-CoA + Acetyl-CoA <=> CoA + 3-Oxododecanoyl-CoA (R04742, EC 2.3.1.16). Catalysed by acetyl-CoA acyltransferase: c2887, fadA.
Step 13: Decanoyl-CoA => trans-Dec-2-enoyl-CoA. Decanoyl-CoA + FAD <=> trans-Dec-2-enoyl-CoA + FADH2 (R04754, EC 1.3.99.-). Catalysed by acyl-CoA dehydrogenase: yafH.
Step 14: trans-Dec-2-enoyl-CoA <=> (S)-Hydroxydecanoyl-CoA. (S)-Hydroxydecanoyl-CoA <=> trans-Dec-2-enoyl-CoA + H2O (R04744, EC 4.2.1.17). Catalysed by 3-hydroxyacyl-CoA dehydrogenase / enoyl-CoA hydratase / 3-hydroxybutyryl-CoA epimerase: c2886; 3-hydroxyacyl-CoA dehydrogenase / enoyl-CoA hydratase / 3-hydroxybutyryl-CoA epimerase / enoyl-CoA isomerase: fadB.
Step 15: (S)-Hydroxydecanoyl-CoA <=> 3-Oxodecanoyl-CoA. Reaction R04743. No gene is listed for this step.
Step 16: 3-Oxodecanoyl-CoA <=> Octanoyl-CoA + Acetyl-CoA. Octanoyl-CoA + Acetyl-CoA <=> CoA + 3-Oxodecanoyl-CoA (R03778, EC 2.3.1.16). Catalysed by acetyl-CoA acyltransferase: c2887, fadA.
Step 17: Octanoyl-CoA => trans-Oct-2-enoyl-CoA. Octanoyl-CoA + FAD <=> trans-Oct-2-enoyl-CoA + FADH2 (R03777, EC 1.3.99.-). Catalysed by acyl-CoA dehydrogenase: yafH.
Step 18: trans-Oct-2-enoyl-CoA <=> (S)-3-Hydroxyoctanoyl-CoA. (S)-3-Hydroxyoctanoyl-CoA <=> trans-Oct-2-enoyl-CoA + H2O (R04746, EC 4.2.1.17). Catalysed by 3-hydroxyacyl-CoA dehydrogenase / enoyl-CoA hydratase / 3-hydroxybutyryl-CoA epimerase: c2886; 3-hydroxyacyl-CoA dehydrogenase / enoyl-CoA hydratase / 3-hydroxybutyryl-CoA epimerase / enoyl-CoA isomerase: fadB.
Step 19: (S)-3-Hydroxyoctanoyl-CoA <=> 3-Oxooctanoyl-CoA. (S)-3-Hydroxyoctanoyl-CoA + NAD+ <=> 3-Oxooctanoyl-CoA + NADH + H+ (R04745, EC 1.1.1.35). Catalysed by 3-hydroxyacyl-CoA dehydrogenase / enoyl-CoA hydratase / 3-hydroxybutyryl-CoA epimerase: c2886; 3-hydroxyacyl-CoA dehydrogenase / enoyl-CoA hydratase / 3-hydroxybutyryl-CoA epimerase / enoyl-CoA isomerase: fadB.
Step 20: 3-Oxooctanoyl-CoA <=> Hexanoyl-CoA + Acetyl-CoA. Hexanoyl-CoA + Acetyl-CoA <=> CoA + 3-Oxooctanoyl-CoA (R04747, EC 2.3.1.16). Catalysed by acetyl-CoA acyltransferase: c2887, fadA.
Step 21: Hexanoyl-CoA => trans-Hex-2-enoyl-CoA. Hexanoyl-CoA + FAD <=> trans-Hex-2-enoyl-CoA + FADH2 (R04751, EC 1.3.99.-). Catalysed by acyl-CoA dehydrogenase: yafH.
Step 22: trans-Hex-2-enoyl-CoA <=> (S)-Hydroxyhexanoyl-CoA. (S)-Hydroxyhexanoyl-CoA <=> trans-Hex-2-enoyl-CoA + H2O (R04749, EC 4.2.1.17). Catalysed by 3-hydroxyacyl-CoA dehydrogenase / enoyl-CoA hydratase / 3-hydroxybutyryl-CoA epimerase: c2886; 3-hydroxyacyl-CoA dehydrogenase / enoyl-CoA hydratase / 3-hydroxybutyryl-CoA epimerase / enoyl-CoA isomerase: fadB.
Step 23: (S)-Hydroxyhexanoyl-CoA <=> 3-Oxohexanoyl-CoA. (S)-Hydroxyhexanoyl-CoA + NAD+ <=> 3-Oxohexanoyl-CoA + NADH + H+ (R04748, EC 1.1.1.35). Catalysed by 3-hydroxyacyl-CoA dehydrogenase / enoyl-CoA hydratase / 3-hydroxybutyryl-CoA epimerase: c2886; 3-hydroxyacyl-CoA dehydrogenase / enoyl-CoA hydratase / 3-hydroxybutyryl-CoA epimerase / enoyl-CoA isomerase: fadB.
Step 24: 3-Oxohexanoyl-CoA <=> Butanoyl-CoA + Acetyl-CoA. Acetyl-CoA + Butanoyl-CoA <=> CoA + 3-Oxohexanoyl-CoA (R01177, EC 2.3.1.16, 2.3.1.9). Catalysed by acetyl-CoA C-acetyltransferase: atoB (c2767), yqeF (c3441); acetyl-CoA acyltransferase: c2887, fadA.
Step 25: Butanoyl-CoA => Crotonoyl-CoA. Butanoyl-CoA + FAD <=> FADH2 + Crotonoyl-CoA (R01175, EC 1.3.99.-). Catalysed by acyl-CoA dehydrogenase: yafH.
Step 26: Crotonoyl-CoA <=> (S)-3-Hydroxybutanoyl-CoA. (S)-3-Hydroxybutanoyl-CoA <=> Crotonoyl-CoA + H2O (R03026, EC 4.2.1.17). Catalysed by 3-hydroxyacyl-CoA dehydrogenase / enoyl-CoA hydratase / 3-hydroxybutyryl-CoA epimerase: c2886; 3-hydroxyacyl-CoA dehydrogenase / enoyl-CoA hydratase / 3-hydroxybutyryl-CoA epimerase / enoyl-CoA isomerase: fadB.
Step 27: (S)-3-Hydroxybutanoyl-CoA <=> Acetoacetyl-CoA. (S)-3-Hydroxybutanoyl-CoA + NAD+ <=> Acetoacetyl-CoA + NADH + H+ (R01975, EC 1.1.1.35). Catalysed by 3-hydroxyacyl-CoA dehydrogenase / enoyl-CoA hydratase / 3-hydroxybutyryl-CoA epimerase: c2886; 3-hydroxyacyl-CoA dehydrogenase / enoyl-CoA hydratase / 3-hydroxybutyryl-CoA epimerase / enoyl-CoA isomerase: fadB.
Step 28: Acetoacetyl-CoA <=> Acetyl-CoA. 2 Acetyl-CoA <=> CoA + Acetoacetyl-CoA (R00238, EC 2.3.1.16, 2.3.1.9). Catalysed by acetyl-CoA C-acetyltransferase: atoB, yqeF; acetyl-CoA acyltransferase: c2887, fadA.

## Further reactions
- Hexadecanoic acid <=> Palmitoyl-CoA. ATP + Hexadecanoic acid + CoA <=> AMP + Palmitoyl-CoA + Diphosphate (R01280, EC 6.2.1.3). Catalysed by long-chain-fatty-acid---CoA ligase: fadD (c2209).
- (S)-3-Hydroxybutanoyl-CoA <=> (R)-3-Hydroxybutanoyl-CoA (R03276, EC 5.1.2.3). Catalysed by 3-hydroxyacyl-CoA dehydrogenase / enoyl-CoA hydratase / 3-hydroxybutyryl-CoA epimerase: c2886; 3-hydroxyacyl-CoA dehydrogenase / enoyl-CoA hydratase / 3-hydroxybutyryl-CoA epimerase / enoyl-CoA isomerase: fadB.
- Acyl-carrier protein + Long-chain fatty acid <=> Long-chain acyl-[acyl-carrier protein]. ATP + Long-chain fatty acid + Acyl-carrier protein <=> AMP + Diphosphate + Long-chain acyl-[acyl-carrier protein] (R01406, EC 6.2.1.20). Catalysed by acyl-[acyl-carrier-protein]-phospholipid O-acyltransferase / long-chain-fatty-acid--[acyl-carrier-protein] ligase: aas (c3431).
- cis,cis-3,6-Dodecadienoyl-CoA <=> trans,cis-Lauro-2,6-dienoyl-CoA (R04756, EC 5.3.3.8). Catalysed by 3-hydroxyacyl-CoA dehydrogenase / enoyl-CoA hydratase / 3-hydroxybutyryl-CoA epimerase / enoyl-CoA isomerase: fadB.
- Primary alcohol <=> Aldehyde. Primary alcohol + NAD+ <=> Aldehyde + NADH + H+ (R00623, EC 1.1.1.1). Catalysed by S-(hydroxymethyl)glutathione dehydrogenase / alcohol dehydrogenase: adhC (c0465); acetaldehyde dehydrogenase / alcohol dehydrogenase: adhE (c1705); alcohol dehydrogenase, propanol-preferring: adhP (c1911); alcohol dehydrogenase: yiaY (c4410).

## Compounds on the reference map, across all species
CoA; Acetyl-CoA; Aldehyde; Butanoyl-CoA; Palmitoyl-CoA; Fatty acid; Primary alcohol; Acyl-carrier protein; Hexadecanoic acid; Acetoacetyl-CoA; Reduced rubredoxin; Oxidized rubredoxin; Glutarate; Hexadecanal; Glutaryl-CoA; Long-chain fatty acid; 1-Hexadecanol; Crotonoyl-CoA; (S)-3-Hydroxybutanoyl-CoA; Alkane; Lauroyl-CoA; Octanoyl-CoA; Tetradecanoyl-CoA; L-Palmitoylcarnitine; 2-trans-Dodecenoyl-CoA; omega-Hydroxy fatty acid; (R)-3-Hydroxybutanoyl-CoA; alpha-Hydroxy fatty acid; (S)-3-Hydroxyhexadecanoyl-CoA; 3-Oxopalmitoyl-CoA; (S)-3-Hydroxytetradecanoyl-CoA; 3-Oxotetradecanoyl-CoA; (S)-3-Hydroxydodecanoyl-CoA; 3-Oxododecanoyl-CoA; (S)-Hydroxydecanoyl-CoA; 3-Oxodecanoyl-CoA; (S)-3-Hydroxyoctanoyl-CoA; 3-Oxooctanoyl-CoA; (S)-Hydroxyhexanoyl-CoA; 3-Oxohexanoyl-CoA; Hexanoyl-CoA; trans-Hex-2-enoyl-CoA; trans-Hexadec-2-enoyl-CoA; trans-Tetradec-2-enoyl-CoA; Decanoyl-CoA; trans-Dec-2-enoyl-CoA; trans-Oct-2-enoyl-CoA; trans,cis-Lauro-2,6-dienoyl-CoA; cis,cis-3,6-Dodecadienoyl-CoA; Long-chain acyl-[acyl-carrier protein]

This pathway is Fatty acid degradation - Escherichia coli O6:K2:H1 CFT073 (UPEC).
KEGG pathway ecc00071
Class: Metabolism > Lipid metabolism

## Modules complete in this genome
- beta-Oxidation, acyl-CoA synthesis (M00086)
- beta-Oxidation (M00087)

## Related pathways
- Citrate cycle (TCA cycle); Fatty acid biosynthesis; Glycerolipid metabolism; Glyoxylate and dicarboxylate metabolism; Butanoate metabolism
